Lactobacillus acidophilus strain FSI4 (Tjmoutinho/Lactobacillus): Fatty acid elongation
Organism: Lactobacillus acidophilus
6 reactions and 1 gene.
The model file names no subsystems; reactions are grouped by the subsystem or pathway that their identifiers have in BiGG, VMH, KEGG or MetaCyc, so a group may be only a fragment of its pathway.

reaction | equation | compartment | EC | gene rule | PMID
rxn03248_c: Hexanoyl-CoA:acetyl-CoA C-acyltransferase | Acetyl-CoA + Hexanoyl-CoA ⇌ CoA + 3-Oxooctanoyl-CoA | cytosol | 2.3.1.16 | 1579_._28_._peg_._612 | -
rxn02680_c: Octanoyl-CoA:acetyl-CoA C-acyltransferase | Acetyl-CoA + Octanoyl-CoA ⇌ CoA + 3-Oxodecanoyl-CoA | cytosol | 2.3.1.16 | 1579_._28_._peg_._612 | -
rxn02804_c: myristoyl-CoA:acetylCoA C-myristoyltransferase | Acetyl-CoA + Myristoyl-CoA ⇌ CoA + 3-Oxopalmitoyl-CoA | cytosol | 2.3.1.155, 2.3.1.16 | 1579_._28_._peg_._612 | -
rxn03243_c: Decanoyl-CoA:acetyl-CoA C-acyltransferase | Acetyl-CoA + Decanoyl-CoA ⇌ CoA + 3-Oxododecanoyl-CoA | cytosol | 2.3.1.16 | 1579_._28_._peg_._612 | -
rxn00874_c: butanoyl-CoA:acetyl-CoA C-butanoyltransferase | Acetyl-CoA + Butyryl-CoA ⇌ CoA + 3-Oxohexanoyl-CoA | cytosol | 2.3.1.16, 2.3.1.9 | 1579_._28_._peg_._612 or 1579_._28_._peg_._612 | -
rxn06510_c: Lauroyl-CoA:acetyl-CoA C-acyltransferase | Acetyl-CoA + Lauroyl-CoA ⇌ CoA + 3-Oxotetradecanoyl-CoA | cytosol | 2.3.1.16 | 1579_._28_._peg_._612 | -